De Novo Triacylglycerol Biosynthesis TG(15:0/22:5(4Z,7Z,10Z,13Z,16Z)/18:4(6Z,9Z,12Z,15Z)) (SMP0017453, PW018328)

Organism: Homo sapiens
Category: Metabolite Pathway / Metabolic

Summary
A triglyceride (TG, triacylglycerol, TAG, or triacylglyceride) is an ester derived from glycerol and three fatty acids. Triglycerides are the main constituents of body fat in humans and other animals, as well as vegetable fat. They are also present in the blood to enable the bidirectional transference of adipose fat and blood glucose from the liver, and are a major component of human skin oils. (Wikipedia) De novo biosynthesis of triglycerides is also known as the phosphatidic acid pathway, and it is mainly associated with the liver and adipose tissue. All membrane-localized enzymes are coloured dark green in the image. First, dihydroxyacetone phosphate (or glycerone phosphate) from glycolysis is used by the cytosolic enzyme glycerol-3-phosphate dehydrogenase [NAD(+)] to synthesize sn-glycerol 3-phosphate. Second, the mitochondrial outer membrane enzyme glycerol-3-phosphate acyltransferase esterifies an acyl-group to the sn-1 position of sn-glycerol 3-phosphate to form 1-acyl-sn-glycerol 3-phosphate (lysophosphatidic acid or LPA). The next three steps are localized to the endoplasmic reticulum membrane. The enzyme 1-acyl-sn-glycerol-3-phosphate acyltransferase converts LPA into phosphatidic acid (1,2-diacyl-sn-glycerol 3-phosphate) by esterifying an acyl-group to the sn-2 position of the glycerol backbone. Next, magnesium-dependent phosphatidate phosphatase catalyzes the conversion of phosphatidic acid into diacylglycerol. Last, the enzyme diacylglycerol O-acyltransferase synthesizes triacylglycerol from diacylglycerol and a fatty acyl-CoA.

Reactions and transport
1. NADH + Dihydroxyacetone phosphate + Hydrogen Ion => NAD + Glycerol 3-phosphate; enzyme: Glycerol-3-phosphate dehydrogenase [NAD(+)], cytoplasmic (GPD1)
2. Pentadecanoyl-CoA + Glycerol 3-phosphate => Coenzyme A + LPA(15:0/0:0); enzyme: Glycerol-3-phosphate acyltransferase 1, mitochondrial (GPAM)
3. Osbondoyl-CoA + LPA(15:0/0:0) => Coenzyme A + PA(15:0/22:5(4Z,7Z,10Z,13Z,16Z)); enzyme: 1-acyl-sn-glycerol-3-phosphate acyltransferase alpha (AGPAT1)
4. Water + PA(15:0/22:5(4Z,7Z,10Z,13Z,16Z)) => DG(15:0/22:5(4Z,7Z,10Z,13Z,16Z)/0:0) + Phosphate; enzyme: Phosphatidate phosphatase LPIN1 (LPIN1)
5. DG(15:0/22:5(4Z,7Z,10Z,13Z,16Z)/0:0) + Stearidonoyl-CoA => Coenzyme A + TG(15:0/22:5(4Z,7Z,10Z,13Z,16Z)/18:4(6Z,9Z,12Z,15Z)); enzyme: Diacylglycerol O-acyltransferase 1 (DGAT1)

Linked pathways
Glycolysis via Dihydroxyacetone phosphate

Proteins
Glycerol-3-phosphate acyltransferase 1, mitochondrial (GPAM, Q9HCL2); Glycerol-3-phosphate dehydrogenase [NAD(+)], cytoplasmic (GPD1, P21695); 1-acyl-sn-glycerol-3-phosphate acyltransferase alpha (AGPAT1, Q99943); Diacylglycerol O-acyltransferase 1 (DGAT1, O75907); Phosphatidate phosphatase LPIN1 (LPIN1, Q14693)

Metabolites
Coenzyme A; DG(15:0/22:5(4Z,7Z,10Z,13Z,16Z)/0:0); Dihydroxyacetone phosphate; Glycerol 3-phosphate; Hydrogen Ion; LPA(15:0/0:0); NAD; NADH; Osbondoyl-CoA; PA(15:0/22:5(4Z,7Z,10Z,13Z,16Z)); Pentadecanoyl-CoA; Phosphate; Stearidonoyl-CoA; TG(15:0/22:5(4Z,7Z,10Z,13Z,16Z)/18:4(6Z,9Z,12Z,15Z)); Water

References
PMID 18238778, PMID 21873652, PMID 16214399, PMID 8944226, PMID 24549054, PMID 7772607, PMID 14702039, PMID 17974005